One subsystem of Model Exported from COBRA Toolbox (hongzhonglu/yeast_GEM_multi_omics_analysis), a genome-scale metabolic model of Saccharomyces cerevisiae S288C: 14 reactions and 1 gene.

reaction | equation | compartment | EC | gene rule | PMID
H2O transport, cytoplasm-vacuolar membrane | H2O (s_0803) <=> H2O (s_2976) | cytoplasm | - | - | -
phosphate transport, cytoplasm-vacuolar membrane | phosphate (s_1322) <=> phosphate (s_2977) | cytoplasm | - | PHO91 | -
H+ transport, cytoplasm-vacuolar membrane | H+ (s_0794) <=> H+ (s_3164) | cytoplasm | - | - | -
ATP transport, cytoplasm-vacuolar membrane | ATP (s_0434) <=> ATP (s_3341) | cytoplasm | - | - | -
ADP transport, cytoplasm-vacuolar membrane | ADP (s_0394) <=> ADP (s_3342) | cytoplasm | - | - | -
carbon dioxide transport, cytoplasm-vacuolar membrane | CO2 (s_0456) <=> CO2 (s_3165) | cytoplasm | - | - | -
1-phosphatidyl-1D-myo-inositol 3,5-bisphosphate (1-16:0, 2-16:1) transport, vacuolar membrane-cytoplasm | 1-phosphatidyl-1D-myo-inositol 3,5-bisphosphate (1-16:0, 2-16:1) (s_3416) <=> 1-phosphatidyl-1D-myo-inositol 3,5-bisphosphate (1-16:0, 2-16:1) (s_3600) | cytoplasm | - | - | -
1-phosphatidyl-1D-myo-inositol 3,5-bisphosphate (1-16:1, 2-16:1) transport, vacuolar membrane-cytoplasm | 1-phosphatidyl-1D-myo-inositol 3,5-bisphosphate (1-16:1, 2-16:1) (s_3417) <=> 1-phosphatidyl-1D-myo-inositol 3,5-bisphosphate (1-16:1, 2-16:1) (s_3601) | cytoplasm | - | - | -
1-phosphatidyl-1D-myo-inositol 3,5-bisphosphate (1-18:0, 2-16:1) transport, vacuolar membrane-cytoplasm | 1-phosphatidyl-1D-myo-inositol 3,5-bisphosphate (1-18:0, 2-16:1) (s_3418) <=> 1-phosphatidyl-1D-myo-inositol 3,5-bisphosphate (1-18:0, 2-16:1) (s_3602) | cytoplasm | - | - | -
1-phosphatidyl-1D-myo-inositol 3,5-bisphosphate (1-18:1, 2-16:1) transport, vacuolar membrane-cytoplasm | 1-phosphatidyl-1D-myo-inositol 3,5-bisphosphate (1-18:1, 2-16:1) (s_3419) <=> 1-phosphatidyl-1D-myo-inositol 3,5-bisphosphate (1-18:1, 2-16:1) (s_3603) | cytoplasm | - | - | -
1-phosphatidyl-1D-myo-inositol 3,5-bisphosphate (1-16:0, 2-18:1) transport, vacuolar membrane-cytoplasm | 1-phosphatidyl-1D-myo-inositol 3,5-bisphosphate (1-16:0, 2-18:1) (s_3420) <=> 1-phosphatidyl-1D-myo-inositol 3,5-bisphosphate (1-16:0, 2-18:1) (s_3604) | cytoplasm | - | - | -
1-phosphatidyl-1D-myo-inositol 3,5-bisphosphate (1-16:1, 2-18:1) transport, vacuolar membrane-cytoplasm | 1-phosphatidyl-1D-myo-inositol 3,5-bisphosphate (1-16:1, 2-18:1) (s_3421) <=> 1-phosphatidyl-1D-myo-inositol 3,5-bisphosphate (1-16:1, 2-18:1) (s_3605) | cytoplasm | - | - | -
1-phosphatidyl-1D-myo-inositol 3,5-bisphosphate (1-18:0, 2-18:1) transport, vacuolar membrane-cytoplasm | 1-phosphatidyl-1D-myo-inositol 3,5-bisphosphate (1-18:0, 2-18:1) (s_3422) <=> 1-phosphatidyl-1D-myo-inositol 3,5-bisphosphate (1-18:0, 2-18:1) (s_3606) | cytoplasm | - | - | -
1-phosphatidyl-1D-myo-inositol 3,5-bisphosphate (1-18:1, 2-18:1) transport, vacuolar membrane-cytoplasm | 1-phosphatidyl-1D-myo-inositol 3,5-bisphosphate (1-18:1, 2-18:1) (s_3423) <=> 1-phosphatidyl-1D-myo-inositol 3,5-bisphosphate (1-18:1, 2-18:1) (s_3607) | cytoplasm | - | - | -

Subsystem: Transport [c, vm]